One subsystem of EMBL GEMs Micromonospora aurantiaca ATCC 27029, a genome-scale metabolic model of Micromonospora aurantiaca ATCC 27029: 6 reactions and 3 genes.
The model file names no subsystems; reactions are grouped by the subsystem or pathway that their identifiers have in BiGG, VMH, KEGG or MetaCyc, so a group may be only a fragment of its pathway.

- H2O + Xylan (4 backbone units, 1 glcur side chain) <=> D-Glucuronate + Xylotetraose in the cytosol. Alpha-glucuronidase, de-branching xylan, encoded by WP_013287069.1.
- 3 H2O + Xylotetraose <=> 4 D-Xylose in the cytosol. Exo-xylosidase, encoded by WP_013286790.1.
- 2 H2O + Xylotriose <=> 3 D-Xylose in the cytosol. Exo-xylosidase, encoded by WP_013286790.1.
- H2O + Xylobiose <=> 2 D-Xylose in the cytosol. Exo-xylosidase, encoded by WP_013286790.1.
- H2O + Xylan (12 backbone units, 3 glcur side chain) => Xylan (4 backbone units, 1 glcur side chain) + Xylan (8 backbone units, 2 glcur side chain) in the extracellular space. Xylanase (endo-acting) (extracellular), encoded by WP_013286795.1.
- H2O + Xylan (8 backbone units, 2 glcur side chain) => 2 Xylan (4 backbone units, 1 glcur side chain) in the extracellular space. Xylanase (endo-acting) (extracellular), encoded by WP_013286795.1.

Subsystem: Xylan Metabolism